Transport, Outer Membrane Porin in Klebsiella pneumoniae subsp. pneumoniae MGH 78578
Subsystem of model (mjenior/Klebsiella_2021), a genome-scale metabolic model of Klebsiella pneumoniae subsp. pneumoniae MGH 78578. It holds 34 reactions and 7 genes.
The model file names no subsystems; reactions are grouped by the subsystem or pathway that their identifiers have in BiGG, VMH, KEGG or MetaCyc, so a group may be only a fragment of its pathway.

reaction | equation | compartment | EC | gene rule | PMID
ACtex: Acetate transport via diffusion (extracellular to periplasm) | Acetate [periplasm] -> Acetate [extracellular space] | several | - | phoE or ompC or KPN_02430 or ompF or ompN | -
ADEtex: Adenine transport via diffusion (extracellular to periplasm) | Adenine [periplasm] -> Adenine [extracellular space] | several | - | phoE or ompC or KPN_02430 or ompF or ompN | -
ARGtex: L-arginine transport via diffusion (extracellular to periplasm) | L-Arginine [extracellular space] -> L-Arginine [periplasm] | several | - | phoE or ompC or KPN_02430 or ompF or ompN | -
ASPtex: L-aspartate transport via diffusion (extracellular to periplasm) | L-Aspartate [extracellular space] -> L-Aspartate [periplasm] | several | - | phoE or ompC or KPN_02430 or ompF or ompN | -
CO2tex: CO2 transport via diffusion (extracellular to periplasm) | CO2 [periplasm] -> CO2 [extracellular space] | several | - | phoE or ompC or KPN_02430 or ompF or ompN | -
CYStex: L-cysteine transport via diffusion (extracellular to periplasm) | L-Cysteine [extracellular space] -> L-Cysteine [periplasm] | several | - | phoE or ompC or KPN_02430 or ompF or ompN | -
DALAtex: D-Alanine transport via diffusion (extracellular to periplasm) | D-Alanine [periplasm] -> D-Alanine [extracellular space] | several | - | phoE or ompC or KPN_02430 or ompF or ompN | -
ETOHtex: Ethanol transport via diffusion (extracellular to periplasm) | Ethanol [periplasm] -> Ethanol [extracellular space] | several | - | phoE or ompC or KPN_02430 or ompF or ompN | -
FRUtex: D-fructose transport via diffusion (extracellular to periplasm) | D-Fructose [extracellular space] <-> D-Fructose [periplasm] | several | - | phoE or ompC or KPN_02430 or ompF or ompN | -
GALtex: D-galactose transport via diffusion (extracellular to periplasm) | D-Galactose [extracellular space] <-> D-Galactose [periplasm] | several | - | phoE or ompC or KPN_02430 or ompF or ompN | -
GLYtex: Glycine transport via diffusion (extracellular to periplasm) | Glycine [extracellular space] <-> Glycine [periplasm] | several | - | phoE or ompC or KPN_02430 or ompF or ompN | -
GLUtex: L-glutamate transport via diffusion (extracellular to periplasm) | L-Glutamate [extracellular space] -> L-Glutamate [periplasm] | several | - | phoE or ompC or KPN_02430 or ompF or ompN | -
GLYCtex: Glycerol transport via diffusion (extracellular to periplasm) | Glycerol [periplasm] -> Glycerol [extracellular space] | several | - | phoE or ompC or KPN_02430 or ompF or ompN | -
H2tex: Hydrogen transport via diffusion (extracellular to periplasm) | Hydrogen [periplasm] -> Hydrogen [extracellular space] | several | - | phoE or ompC or KPN_02430 or ompF or ompN | -
H2Otex: H2O transport via diffusion (extracellular to periplasm) | H2O [extracellular space] <-> H2O [periplasm] | several | - | phoE or ompA or ompC or KPN_02430 or ompF or ompN | -
Htex: Proton transport via diffusion (extracellular to periplasm) | H+ [periplasm] -> H+ [extracellular space] | several | - | phoE or ompC or KPN_02430 or ompF or ompN | -
ILEtex: L-isoleucine transport via diffusion (extracellular to periplasm) | L-Isoleucine [extracellular space] -> L-Isoleucine [periplasm] | several | - | phoE or ompC or KPN_02430 or ompF or ompN | -
HIStex: L-histidine transport via diffusion (extracellular to periplasm) | L-Histidine [extracellular space] -> L-Histidine [periplasm] | several | - | phoE or ompC or KPN_02430 or ompF or ompN | -
LYStex: L-lysine transport via diffusion (extracellular to periplasm) | L-Lysine [extracellular space] -> L-Lysine [periplasm] | several | - | phoE or ompC or KPN_02430 or ompF or ompN | -
METtex: L-methionine transport via diffusion (extracellular to periplasm) | L-Methionine [extracellular space] -> L-Methionine [periplasm] | several | - | phoE or ompC or KPN_02430 or ompF or ompN | -
LEUtex: L-leucine transport via diffusion (extracellular to periplasm) | L-Leucine [extracellular space] -> L-Leucine [periplasm] | several | - | phoE or ompC or KPN_02430 or ompF or ompN | -
NH4tex: Ammonia transport via diffusion (extracellular to periplasm) | Ammonium [periplasm] -> Ammonium [extracellular space] | several | - | phoE or ompC or KPN_02430 or ompF or ompN or KPN_SPONT | -
O2tex: Oxygen transport via diffusion (extracellular to periplasm) | O2 [extracellular space] -> O2 [periplasm] | several | - | phoE or ompC or KPN_02430 or ompF or ompN | -
PHEtex: L-phenylalanine transport via diffusion (extracellular to periplasm) | L-Phenylalanine [extracellular space] -> L-Phenylalanine [periplasm] | several | - | phoE or ompC or KPN_02430 or ompF or ompN | -
PItex: Phosphate transport via diffusion (extracellular to periplasm) | Phosphate [extracellular space] -> Phosphate [periplasm] | several | - | phoE or ompC or KPN_02430 or ompF or ompN | -
SERtex: L-serine transport via diffusion (extracellular to periplasm) | L-Serine [extracellular space] <-> L-Serine [periplasm] | several | - | phoE or ompC or KPN_02430 or ompF or ompN | -
THMDtex: Thymidine transport via diffusion (extracellular to periplasm) | Thymidine C10H14N2O5 [extracellular space] -> Thymidine C10H14N2O5 [periplasm] | several | - | phoE or ompC or KPN_02430 or ompF or ompN | -
SUCCtex: Succinate transport via diffusion (extracellular to periplasm) | Succinate [periplasm] -> Succinate [extracellular space] | several | - | phoE or ompC or KPN_02430 or ompF or ompN | -
THYMtex: Thymine transport via diffusion (extracellular to periplasm) | Thymine C5H6N2O2 [periplasm] -> Thymine C5H6N2O2 [extracellular space] | several | - | phoE or ompC or KPN_02430 or ompF or ompN | -
TRPtex: L-tryptophan transport via diffusion (extracellular to periplasm) | L-Tryptophan [extracellular space] -> L-Tryptophan [periplasm] | several | - | phoE or ompC or KPN_02430 or ompF or ompN | -
TYRtex: L-tyrosine transport via diffusion (extracellular to periplasm) | L-Tyrosine [extracellular space] -> L-Tyrosine [periplasm] | several | - | phoE or ompC or KPN_02430 or ompF or ompN | -
URAtex: Uracil transport via diffusion (extracellular to periplasm) | Uracil [extracellular space] <-> Uracil [periplasm] | several | - | phoE or ompC or KPN_02430 or ompF or ompN | -
VALtex: L-valine transport via diffusion (extracellular to periplasm) | L-Valine [extracellular space] <-> L-Valine [periplasm] | several | - | phoE or ompC or KPN_02430 or ompF or ompN | -
PROtex: L-proline transport via diffusion (extracellular to periplasm) | L-Proline [extracellular space] <-> L-Proline [periplasm] | several | - | phoE or ompC or KPN_02430 or ompF or ompN | -